A KEGG organism pathway
Organism: Serratia ficaria (Prokaryotes > Bacteria > Enterobacteria > Serratia) (part 10 of 10)
Derived from the reference map by orthology, which does not show that the pathway is active here.

Further reactions:
UDP-N-acetylmuramoyl-L-alanyl-gamma-D-glutamyl-L-lysine <=> UDPMurNAc(oyl-L-Ala-D-gamma-Glu-L-Lys-D-Ala-D-Ala). ATP + UDP-N-acetylmuramoyl-L-alanyl-gamma-D-glutamyl-L-lysine + D-Alanyl-D-alanine <=> ADP + Orthophosphate + UDPMurNAc(oyl-L-Ala-D-gamma-Glu-L-Lys-D-Ala-D-Ala) (R04573, EC 6.3.2.10). Catalysed by UDP-N-acetylmuramoyl-tripeptide--D-alanyl-D-alanine ligase: murF.
UDPMurNAc(oyl-L-Ala-D-gamma-Glu-L-Lys-D-Ala-D-Ala) <=> MurAc(oyl-L-Ala-D-gamma-Glu-L-Lys-D-Ala-D-Ala)-diphospho-undecaprenol. UDPMurNAc(oyl-L-Ala-D-gamma-Glu-L-Lys-D-Ala-D-Ala) + di-trans,poly-cis-Undecaprenyl phosphate <=> UMP + MurAc(oyl-L-Ala-D-gamma-Glu-L-Lys-D-Ala-D-Ala)-diphospho-undecaprenol (R05629, EC 2.7.8.13). Catalysed by phospho-N-acetylmuramoyl-pentapeptide-transferase: mraY.
MurAc(oyl-L-Ala-D-gamma-Glu-L-Lys-D-Ala-D-Ala)-diphospho-undecaprenol <=> Undecaprenyl-diphospho-N-acetylmuramoyl-(N-acetylglucosamine)-L-alanyl-gamma-D-glutamyl-L-lysyl-D-alanyl-D-alanine. MurAc(oyl-L-Ala-D-gamma-Glu-L-Lys-D-Ala-D-Ala)-diphospho-undecaprenol + UDP-N-acetyl-alpha-D-glucosamine <=> Undecaprenyl-diphospho-N-acetylmuramoyl-(N-acetylglucosamine)-L-alanyl-gamma-D-glutamyl-L-lysyl-D-alanyl-D-alanine + UDP (R05662, EC 2.4.1.227). Catalysed by UDP-N-acetylglucosamine--N-acetylmuramyl-(pentapeptide) pyrophosphoryl-undecaprenol N-acetylglucosamine transferase: murG.
XTP <=> Xanthosine 5'-phosphate. XTP + H2O <=> Xanthosine 5'-phosphate + Diphosphate (R02720, EC 3.6.1.66). Catalysed by XTP/dITP diphosphohydrolase: rdgB.
Pantetheine <=> Pantetheine 4'-phosphate. ATP + Pantetheine <=> ADP + Pantetheine 4'-phosphate (R02971, EC 2.7.1.33). Catalysed by type I pantothenate kinase: coaA.
UDP-N-acetylmuramoyl-L-alanine <=> UDP-N-acetylmuramate. ATP + UDP-N-acetylmuramate + L-Alanine <=> ADP + Orthophosphate + UDP-N-acetylmuramoyl-L-alanine (R03193, EC 6.3.2.8). Catalysed by UDP-N-acetylmuramate--alanine ligase: murC (SAMEA4384070_0786).
O-Acetyl-L-homoserine <=> L-Cystathionine. O-Acetyl-L-homoserine + L-Cysteine <=> L-Cystathionine + Acetate (R03217, EC 2.5.1.48). Catalysed by cystathionine gamma-synthase: metB.
3-Hydroxyphenylacetate <=> 3,4-Dihydroxyphenylacetate. 3-Hydroxyphenylacetate + Oxygen + NADH + H+ <=> 3,4-Dihydroxyphenylacetate + NAD+ + H2O (R03299, EC 1.14.14.9). Catalysed by 4-hydroxyphenylacetate 3-monooxygenase: hpaB; flavin reductase (NADH): hpaC.
2-Carboxy-2,5-dihydro-5-oxofuran-2-acetate <=> 3-Carboxy-cis,cis-muconate (R03307, EC 5.5.1.2). Catalysed by 3-carboxy-cis,cis-muconate cycloisomerase: pcaB (SAMEA4384070_2555).
3-Carboxy-cis,cis-muconate <=> 3,4-Dihydroxybenzoate. 3,4-Dihydroxybenzoate + Oxygen <=> 3-Carboxy-cis,cis-muconate (R01631, EC 1.13.11.3). Catalysed by protocatechuate 3,4-dioxygenase, alpha subunit: pcaG_2 (SAMEA4384070_2552); protocatechuate 3,4-dioxygenase, beta subunit: pcaH (SAMEA4384070_2550).
(R)-3-(4-Hydroxyphenyl)lactate <=> 3-(4-Hydroxyphenyl)pyruvate. (R)-3-(4-Hydroxyphenyl)lactate + NAD+ <=> 3-(4-Hydroxyphenyl)pyruvate + NADH + H+ (R03337, EC 1.1.1.237). Catalysed by hydroxycarboxylate dehydrogenase B: ybiC_2.
(R)-3-(4-Hydroxyphenyl)lactate <=> 3-(4-Hydroxyphenyl)pyruvate. (R)-3-(4-Hydroxyphenyl)lactate + NADP+ <=> 3-(4-Hydroxyphenyl)pyruvate + NADPH + H+ (R03339, EC 1.1.1.237). Catalysed by hydroxycarboxylate dehydrogenase B: ybiC_2.
2-Carboxy-2,5-dihydro-5-oxofuran-2-acetate <=> 2-Oxo-2,3-dihydrofuran-5-acetate. 2-Carboxy-2,5-dihydro-5-oxofuran-2-acetate <=> 2-Oxo-2,3-dihydrofuran-5-acetate + CO2 (R03470, EC 4.1.1.44). Catalysed by 4-carboxymuconolactone decarboxylase: SAMEA4384070_1507, SAMEA4384070_2554.
2',3'-Cyclic AMP <=> 3'-AMP. 2',3'-Cyclic AMP + H2O <=> 3'-AMP (R03537, EC 3.1.4.16). Catalysed by 2',3'-cyclic-nucleotide 2'-phosphodiesterase / 3'-nucleotidase: cpdB (SAMEA4384070_0472), yfkN (SAMEA4384070_1321).
3'-AMP <=> Adenosine. 3'-AMP + H2O <=> Adenosine + Orthophosphate (R01562, EC 3.1.3.6). Catalysed by 2',3'-cyclic-nucleotide 2'-phosphodiesterase / 3'-nucleotidase: cpdB, yfkN; 5'/3'-nucleotidase: surE.
2',3'-Cyclic UMP <=> 3'-UMP. 2',3'-Cyclic UMP + H2O <=> 3'-UMP (R03538, EC 3.1.4.16). Catalysed by 2',3'-cyclic-nucleotide 2'-phosphodiesterase / 3'-nucleotidase: cpdB, yfkN.
3'-UMP <=> Uridine. 3'-UMP + H2O <=> Uridine + Orthophosphate (R01877, EC 3.1.3.6). Catalysed by 2',3'-cyclic-nucleotide 2'-phosphodiesterase / 3'-nucleotidase: cpdB, yfkN; 5'/3'-nucleotidase: surE.
Carbamate <=> Carbamoyl phosphate. ATP + Carbamate <=> ADP + Carbamoyl phosphate (R01395, EC 6.3.5.5). Catalysed by carbamoyl-phosphate synthase large subunit: carB; carbamoyl-phosphate synthase small subunit: carA.
D-Allose 6-phosphate <=> D-Allulose 6-phosphate (R09030, EC 5.3.1.6). Catalysed by ribose 5-phosphate isomerase B: rpiB.
L-Selenocysteine <=> L-Alanine + Hydrogen selenide. L-Selenocysteine + Reduced acceptor <=> Hydrogen selenide + L-Alanine + Acceptor (R03599, EC 4.4.1.16). Catalysed by cysteine desulfurase / selenocysteine lyase: sufS (SAMEA4384070_2247).
Hydrogen selenide <=> Selenophosphoric acid. ATP + Hydrogen selenide + H2O <=> AMP + Selenophosphoric acid + Orthophosphate (R03595, EC 2.7.9.3). Catalysed by selenide, water dikinase: selD (SAMEA4384070_2765).
Selenophosphoric acid <=> L-Selenocysteinyl-tRNA(Sec). L-Seryl-tRNA(Sec) + Selenophosphoric acid <=> L-Selenocysteinyl-tRNA(Sec) + Orthophosphate (R08219, EC 2.9.1.1). Catalysed by L-seryl-tRNA(Ser) seleniumtransferase: selA_1 (SAMEA4384070_0055), selA_2 (SAMEA4384070_4346).
Linoleate <=> Phosphatidylcholine. Phosphatidylcholine + H2O <=> 1-Acyl-sn-glycero-3-phosphocholine + Linoleate (R07064, EC 3.1.1.4). Catalysed by phospholipase A1/A2: pldA.
Glutaminyl-tRNA <=> L-Glutamine. ATP + L-Glutamine + tRNA(Gln) <=> AMP + Diphosphate + Glutaminyl-tRNA (R03652, EC 6.1.1.18). Catalysed by glutaminyl-tRNA synthetase: glnS (SAMEA4384070_1284).
2-Dehydro-3-deoxy-L-fuconate <=> L-Fuconate. L-Fuconate <=> 2-Dehydro-3-deoxy-L-fuconate + H2O (R03688, EC 4.2.1.68). Catalysed by L-fuconate dehydratase: mdlA (SAMEA4384070_0667).
Phylloquinone <=> Phylloquinol. Phylloquinone + NADH + H+ <=> Phylloquinol + NAD+ (R03816, EC 1.6.5.2). Catalysed by NAD(P)H dehydrogenase (quinone): ywrO_2, kefF_2; NAD(P)H dehydrogenase (quinone): wrbA_1, wrbA_2.
Glutaminyl-tRNA <=> L-Glutamyl-tRNA(Gln). Glutaminyl-tRNA + L-Glutamate + Orthophosphate + ADP <=> L-Glutamyl-tRNA(Gln) + L-Glutamine + ATP + H2O (R03905, EC 6.3.5.7). Catalysed by aspartyl-tRNA(Asn)/glutamyl-tRNA(Gln) amidotransferase subunit A: mdlY (SAMEA4384070_4033).
2',3'-Cyclic CMP <=> 3'-CMP. 2',3'-Cyclic CMP + H2O <=> 3'-CMP (R03929, EC 3.1.4.16). Catalysed by 2',3'-cyclic-nucleotide 2'-phosphodiesterase / 3'-nucleotidase: cpdB, yfkN.
3'-CMP <=> Cytidine. 3'-CMP + H2O <=> Cytidine + Orthophosphate (R02370, EC 3.1.3.6). Catalysed by 2',3'-cyclic-nucleotide 2'-phosphodiesterase / 3'-nucleotidase: cpdB, yfkN; 5'/3'-nucleotidase: surE.
3-Hydroxyisovaleryl-CoA <=> 3-Methylcrotonyl-CoA. 3-Hydroxyisovaleryl-CoA <=> 3-Methylcrotonyl-CoA + H2O (R04137, EC 4.2.1.17). Catalysed by enoyl-CoA hydratase: echA8_1; 3-hydroxyacyl-CoA dehydrogenase / enoyl-CoA hydratase / 3-hydroxybutyryl-CoA epimerase: fadJ; 3-hydroxyacyl-CoA dehydrogenase / enoyl-CoA hydratase / 3-hydroxybutyryl-CoA epimerase / enoyl-CoA isomerase: fadB.
2-Aminoethylphosphonate <=> Phosphonoacetaldehyde. 2-Aminoethylphosphonate + Pyruvate <=> Phosphonoacetaldehyde + L-Alanine (R04152, EC 2.6.1.37). Catalysed by 2-aminoethylphosphonate-pyruvate transaminase: phnW (SAMEA4384070_2177).
Globoside <=> alpha-D-Galactosyl-(1->4)-beta-D-galactosyl-(1->4)-beta-D-glucosyl-(1<->1)-ceramide. alpha-D-Galactosyl-(1->4)-beta-D-galactosyl-(1->4)-beta-D-glucosyl-(1<->1)-ceramide + N-Acetyl-D-galactosamine <=> Globoside + H2O (R04184, EC 3.2.1.52). Catalysed by hexosaminidase: exo_I, chb.
alpha-D-Galactosyl-(1->4)-beta-D-galactosyl-(1->4)-beta-D-glucosyl-(1<->1)-ceramide <=> Lactosylceramide. alpha-D-Galactosyl-(1->4)-beta-D-galactosyl-(1->4)-beta-D-glucosyl-(1<->1)-ceramide + H2O <=> D-Galactose + Lactosylceramide (R03618, EC 3.2.1.22). Catalysed by alpha-galactosidase: melA; alpha-galactosidase: agaA.
(2S,3S)-3-Hydroxy-2-methylbutanoyl-CoA <=> 2-Methylacetoacetyl-CoA. (2S,3S)-3-Hydroxy-2-methylbutanoyl-CoA + NAD+ <=> 2-Methylacetoacetyl-CoA + NADH + H+ (R04203, EC 1.1.1.35). Catalysed by 3-hydroxyacyl-CoA dehydrogenase / enoyl-CoA hydratase / 3-hydroxybutyryl-CoA epimerase: fadJ; 3-hydroxyacyl-CoA dehydrogenase / enoyl-CoA hydratase / 3-hydroxybutyryl-CoA epimerase / enoyl-CoA isomerase: fadB.
(2S,3S)-3-Hydroxy-2-methylbutanoyl-CoA <=> 2-Methylbut-2-enoyl-CoA. (2S,3S)-3-Hydroxy-2-methylbutanoyl-CoA <=> 2-Methylbut-2-enoyl-CoA + H2O (R04204, EC 4.2.1.17). Catalysed by enoyl-CoA hydratase: echA8_1; 3-hydroxyacyl-CoA dehydrogenase / enoyl-CoA hydratase / 3-hydroxybutyryl-CoA epimerase: fadJ; 3-hydroxyacyl-CoA dehydrogenase / enoyl-CoA hydratase / 3-hydroxybutyryl-CoA epimerase / enoyl-CoA isomerase: fadB.
(1E)-4-Oxobut-1-ene-1,2,4-tricarboxylate <=> (1E,3E)-4-Hydroxybuta-1,3-diene-1,2,4-tricarboxylate (R07839, EC 5.3.2.8). Catalysed by 4-oxalomesaconate tautomerase: mii (SAMEA4384070_2150).
4-Hydroxyphenylethanol <=> 4-Hydroxyphenylacetaldehyde. 4-Hydroxyphenylethanol + NAD+ <=> 4-Hydroxyphenylacetaldehyde + NADH + H+ (R04304, EC 1.1.1.90). Catalysed by aryl-alcohol dehydrogenase: xylB_2.
O-1-Alk-1-enyl-2-acyl-sn-glycero-3-phosphoethanolamine <=> 1-Alkenyl-2-acylglycerol. O-1-Alk-1-enyl-2-acyl-sn-glycero-3-phosphoethanolamine + H2O <=> 1-Alkenyl-2-acylglycerol + Ethanolamine phosphate (R07381, EC 3.1.4.3). Catalysed by phospholipase C: plcN.
4-Carboxy-4-hydroxy-2-oxoadipate <=> (1E)-4-Oxobut-1-ene-1,2,4-tricarboxylate. 4-Carboxy-4-hydroxy-2-oxoadipate <=> (1E)-4-Oxobut-1-ene-1,2,4-tricarboxylate + H2O (R04478, EC 4.2.1.83). Catalysed by 4-oxalomesaconate hydratase: SAMEA4384070_2152.
N-Acetyl-D-galactosaminyl-(N-acetylneuraminyl)-D-galactosyl-D-glucosylceramide <=> GM3. N-Acetyl-D-galactosaminyl-(N-acetylneuraminyl)-D-galactosyl-D-glucosylceramide + H2O <=> GM3 + N-Acetyl-D-galactosamine (R04586, EC 3.2.1.52). Catalysed by hexosaminidase: exo_I, chb.
Phenylpropanoate <=> cis-3-(Carboxy-ethyl)-3,5-cyclo-hexadiene-1,2-diol. Phenylpropanoate + Oxygen + NADH + H+ <=> cis-3-(Carboxy-ethyl)-3,5-cyclo-hexadiene-1,2-diol + NAD+ (R06782, EC 1.14.12.19). Catalysed by 3-phenylpropionate/trans-cinnamate dioxygenase ferredoxin reductase component: thcD_3.
Se-Methyl-L-selenocysteine <=> Methaneselenol. Se-Methyl-L-selenocysteine + H2O <=> Pyruvate + Ammonia + Methaneselenol (R09366, EC 4.4.1.1). Catalysed by cystathionine gamma-lyase: metC_1.
L-Selenocysteine <=> L-Selenocystathionine. O-Phosphorylhomoserine + L-Selenocysteine <=> L-Selenocystathionine + Orthophosphate (R04944, EC 2.5.1.48). Catalysed by cystathionine gamma-synthase: metB.
L-Selenocystathionine <=> Selenohomocysteine. L-Selenocystathionine + H2O <=> Selenohomocysteine + Ammonia + Pyruvate (R04941, EC 4.4.1.13). Catalysed by cysteine-S-conjugate beta-lyase: metC_2; cysteine-S-conjugate beta-lyase: malY, patB.
Selenohomocysteine <=> L-Selenomethionine. Selenohomocysteine + 5-Methyltetrahydropteroyltri-L-glutamate <=> L-Selenomethionine + Tetrahydropteroyltri-L-glutamate (R09365, EC 2.1.1.13, 2.1.1.14). Catalysed by 5-methyltetrahydrofolate--homocysteine methyltransferase: metH; 5-methyltetrahydropteroyltriglutamate--homocysteine methyltransferase: metE_1, xecA1.
L-Selenomethionine <=> Methaneselenol. L-Selenomethionine + H2O <=> Methaneselenol + Ammonia + 2-Oxobutanoate (R04770, EC 4.4.1.1, 4.4.1.11). Catalysed by cystathionine gamma-lyase: metC_1; methionine-gamma-lyase: mdeA.
L-Selenomethionine <=> Selenomethionyl-tRNA(Met). ATP + L-Selenomethionine + tRNA(Met) <=> AMP + Diphosphate + Selenomethionyl-tRNA(Met) (R04773, EC 6.1.1.10). Catalysed by methionyl-tRNA synthetase: metG_1 (SAMEA4384070_1582), metG_2 (SAMEA4384070_1610).
L-Selenocysteine <=> L-Selenocystathionine. O-Succinyl-L-homoserine + L-Selenocysteine <=> L-Selenocystathionine + Succinate (R04946, EC 2.5.1.48). Catalysed by cystathionine gamma-synthase: metB.
GA2 <=> Lactosylceramide. GA2 + H2O <=> Lactosylceramide + N-Acetyl-D-galactosamine (R03492, EC 3.2.1.52). Catalysed by hexosaminidase: exo_I, chb.
2',3'-Cyclic GMP <=> Guanosine 3'-phosphate. 2',3'-Cyclic GMP + H2O <=> Guanosine 3'-phosphate (R05135, EC 3.1.4.16). Catalysed by 2',3'-cyclic-nucleotide 2'-phosphodiesterase / 3'-nucleotidase: cpdB, yfkN.
Guanosine 3'-phosphate <=> Guanosine. Guanosine 3'-phosphate + H2O <=> Guanosine + Orthophosphate (R02148, EC 3.1.3.6). Catalysed by 2',3'-cyclic-nucleotide 2'-phosphodiesterase / 3'-nucleotidase: cpdB, yfkN; 5'/3'-nucleotidase: surE.
trans-3-Chloroallyl aldehyde <=> trans-3-Chloro-2-propene-1-ol. trans-3-Chloro-2-propene-1-ol + NAD+ <=> trans-3-Chloroallyl aldehyde + NADH + H+ (R05233, EC 1.1.1.1). Catalysed by S-(hydroxymethyl)glutathione dehydrogenase / alcohol dehydrogenase: frmA; acetaldehyde dehydrogenase / alcohol dehydrogenase: adhE; alcohol dehydrogenase, propanol-preferring: adhA.
cis-3-Chloroallyl aldehyde <=> cis-3-Chloro-2-propene-1-ol. cis-3-Chloro-2-propene-1-ol + NAD+ <=> cis-3-Chloroallyl aldehyde + NADH + H+ (R05234, EC 1.1.1.1). Catalysed by S-(hydroxymethyl)glutathione dehydrogenase / alcohol dehydrogenase: frmA; acetaldehyde dehydrogenase / alcohol dehydrogenase: adhE; alcohol dehydrogenase, propanol-preferring: adhA.
cis-2-Chloro-4-carboxymethylenebut-2-en-1,4-olide <=> 2-Chloromaleylacetate. cis-2-Chloro-4-carboxymethylenebut-2-en-1,4-olide + H2O <=> 2-Chloromaleylacetate (R05511, EC 3.1.1.45). Catalysed by carboxymethylenebutenolidase: clcD_1, clcD_2.
D-Arabitol <=> D-Xylulose. D-Arabitol + NAD+ <=> D-Xylulose + NADH + H+ (R05604, EC 1.1.1.11). Catalysed by D-arabinitol 4-dehydrogenase: mtlK_1.
D-Galactarate <=> 5-Dehydro-4-deoxy-D-glucarate. D-Galactarate <=> 5-Dehydro-4-deoxy-D-glucarate + H2O (R05608, EC 4.2.1.42). Catalysed by galactarate dehydratase: garD_1 (SAMEA4384070_0815).
Reduced riboflavin <=> Riboflavin. Reduced riboflavin + NADP+ <=> Riboflavin + NADPH + H+ (R05707, EC 1.5.1.41). Catalysed by NAD(P)H-flavin reductase: fre.
D-Sorbitol <=> Sorbitol 6-phosphate. Protein N(pi)-phospho-L-histidine + D-Sorbitol <=> Protein histidine + Sorbitol 6-phosphate (R05820, EC 2.7.1.198). Catalysed by glucitol/sorbitol PTS system EIIA component: SAMEA4384070_3689; glucitol/sorbitol PTS system EIIB component: srlE (SAMEA4384070_3688); glucitol/sorbitol PTS system EIIC component: srlA (SAMEA4384070_3687).
Sorbitol 6-phosphate <=> D-Fructose 6-phosphate. Sorbitol 6-phosphate + NAD+ <=> D-Fructose 6-phosphate + NADH + H+ (R07133, EC 1.1.1.140). Catalysed by sorbitol-6-phosphate 2-dehydrogenase: srlD (SAMEA4384070_3690).
L-Allothreonine <=> Glycine. L-Allothreonine <=> Glycine + Acetaldehyde (R06171, EC 4.1.2.48). Catalysed by threonine aldolase: ltaE.
1-(1-Alkenyl)-sn-glycero-3-phosphoethanolamine <=> O-1-Alk-1-enyl-2-acyl-sn-glycero-3-phosphoethanolamine. O-1-Alk-1-enyl-2-acyl-sn-glycero-3-phosphoethanolamine + H2O <=> 1-(1-Alkenyl)-sn-glycero-3-phosphoethanolamine + Carboxylate (R07379, EC 3.1.1.4). Catalysed by phospholipase A1/A2: pldA.
(R)-Lipoate <=> Lipoyl-AMP. ATP + (R)-Lipoate <=> Diphosphate + Lipoyl-AMP (R07770, EC 6.3.1.20). Catalysed by lipoate---protein ligase: lplA.
2-Fluorobenzoate <=> 2-Fluorocyclohexadiene-cis,cis-1,2-diol-1-carboxylate. 2-Fluorobenzoate + NADH + H+ + Oxygen <=> 2-Fluorocyclohexadiene-cis,cis-1,2-diol-1-carboxylate + NAD+ (R08100, EC 1.14.12.10). Catalysed by benzoate/toluate 1,2-dioxygenase subunit alpha: cbdA; benzoate/toluate 1,2-dioxygenase subunit beta: cbdB; benzoate/toluate 1,2-dioxygenase reductase component: benC.
3-Fluorobenzoate <=> 5-Fluorocyclohexadiene-cis,cis-1,2-diol-1-carboxylate. 3-Fluorobenzoate + NADH + H+ + Oxygen <=> 5-Fluorocyclohexadiene-cis,cis-1,2-diol-1-carboxylate + NAD+ (R08109, EC 1.14.12.10). Catalysed by benzoate/toluate 1,2-dioxygenase subunit alpha: cbdA; benzoate/toluate 1,2-dioxygenase subunit beta: cbdB; benzoate/toluate 1,2-dioxygenase reductase component: benC.
5-Fluorocyclohexadiene-cis,cis-1,2-diol-1-carboxylate <=> 4-Fluorocatechol. 5-Fluorocyclohexadiene-cis,cis-1,2-diol-1-carboxylate + NAD+ <=> 4-Fluorocatechol + NADH + CO2 + H+ (R08112, EC 1.3.1.25). Catalysed by dihydroxycyclohexadiene carboxylate dehydrogenase: xecD.
4-Fluorocatechol <=> 3-Fluoro-cis,cis-muconate. 4-Fluorocatechol + Oxygen <=> 3-Fluoro-cis,cis-muconate (R08115, EC 1.13.11.1). Catalysed by catechol 1,2-dioxygenase: catA.
3-Fluoro-cis,cis-muconate <=> 4-Fluoromuconolactone (R08116, EC 5.5.1.1). Catalysed by muconate cycloisomerase: catB.
4-Fluoromuconolactone <=> 2-Maleylacetate. 4-Fluoromuconolactone + H2O <=> 2-Maleylacetate + Hydrofluoric acid (R08121, EC 3.1.1.45). Catalysed by carboxymethylenebutenolidase: clcD_1, clcD_2.
4-Fluorobenzoate <=> 4-Fluorocyclohexadiene-cis,cis-1,2-diol-1-carboxylate. 4-Fluorobenzoate + NADH + H+ + Oxygen <=> 4-Fluorocyclohexadiene-cis,cis-1,2-diol-1-carboxylate + NAD+ (R08110, EC 1.14.12.10). Catalysed by benzoate/toluate 1,2-dioxygenase subunit alpha: cbdA; benzoate/toluate 1,2-dioxygenase subunit beta: cbdB; benzoate/toluate 1,2-dioxygenase reductase component: benC.
4-Fluorocyclohexadiene-cis,cis-1,2-diol-1-carboxylate <=> 4-Fluorocatechol. 4-Fluorocyclohexadiene-cis,cis-1,2-diol-1-carboxylate + NAD+ <=> 4-Fluorocatechol + NADH + CO2 + H+ (R08113, EC 1.3.1.25). Catalysed by dihydroxycyclohexadiene carboxylate dehydrogenase: xecD.
Ethanol <=> Acetaldehyde. Ethanol + Ubiquinone <=> Acetaldehyde + Ubiquinol (R09479, EC 1.1.5.5). Catalysed by alcohol dehydrogenase (quinone), cytochrome c subunit: SAMEA4384070_2194.
FADH2 <=> FAD. FADH2 + NAD+ <=> FAD + NADH + H+ (R09748, EC 1.5.1.36). Catalysed by flavin reductase (NADH): hpaC; flavin-dependent trigonelline monooxygenase, reductase component: C1-hpah.
Reduced riboflavin <=> Riboflavin. Reduced riboflavin + NAD+ <=> Riboflavin + NADH + H+ (R09750, EC 1.5.1.36, 1.5.1.41). Catalysed by flavin reductase (NADH): hpaC; NAD(P)H-flavin reductase: fre.
1D-chiro-Inositol <=> 1-Keto-D-chiro-inositol. 1D-chiro-Inositol + NAD+ <=> 1-Keto-D-chiro-inositol + NADH + H+ (R09951, EC 1.1.1.369). Catalysed by myo-inositol 2-dehydrogenase / D-chiro-inositol 1-dehydrogenase: iolG_1, iolG_2.
1-Keto-D-chiro-inositol <=> 2,4,6/3,5-Pentahydroxycyclohexanone (R09952, EC 5.3.99.11). Catalysed by 2-keto-myo-inositol isomerase: SAMEA4384070_4623.
Linamarin <=> Acetone cyanohydrin. Linamarin + H2O <=> Acetone cyanohydrin + beta-D-Glucose (R10040, EC 3.2.1.21). Catalysed by beta-glucosidase: bglX.
Biotin sulfoxide <=> Biotin. Biotin sulfoxide + NADPH + H+ <=> Biotin + NADP+ + H2O (R10127, EC 1.-.-.-). Catalysed by biotin/methionine sulfoxide reductase: dorA (SAMEA4384070_3957).
2-Dehydro-3-deoxy-L-fuconate <=> 2,4-Diketo-3-deoxy-L-fuconate. 2-Dehydro-3-deoxy-L-fuconate + NAD+ <=> 2,4-Diketo-3-deoxy-L-fuconate + NADH + H+ (R10690, EC 1.1.1.434). Catalysed by 2-dehydro-3-deoxy-L-fuconate 4-dehydrogenase: bdhA_3 (SAMEA4384070_0665).
L-Allothreonine <=> L-2-Amino-3-oxobutanoic acid. L-Allothreonine + NADP+ <=> L-2-Amino-3-oxobutanoic acid + NADPH + H+ (R10851, EC 1.1.1.381). Catalysed by 3-hydroxy acid dehydrogenase / malonic semialdehyde reductase: ydfG_2.
(S)-2-Aminobutanoate <=> 2-Oxobutanoate. (S)-2-Aminobutanoate + 2-Oxoglutarate <=> 2-Oxobutanoate + L-Glutamate (R10991, EC 2.6.1.42). Catalysed by branched-chain amino acid aminotransferase: ilvE.
(S)-2-Aminobutanoate <=> gamma-L-Glutamyl-L-2-aminobutyrate. ATP + L-Glutamate + (S)-2-Aminobutanoate <=> ADP + Orthophosphate + gamma-L-Glutamyl-L-2-aminobutyrate (R10993, EC 6.3.2.2). Catalysed by glutamate---cysteine ligase: gshA.
gamma-L-Glutamyl-L-2-aminobutyrate <=> Ophthalmate. ATP + gamma-L-Glutamyl-L-2-aminobutyrate + Glycine <=> ADP + Orthophosphate + Ophthalmate (R10994, EC 6.3.2.3). Catalysed by glutathione synthase: gshB.
(R)-Lipoate <=> Enzyme N6-(lipoyl)lysine. ATP + (R)-Lipoate + [Lipoyl-carrier protein]-L-lysine <=> Protein N6-(lipoyl)lysine + AMP + Diphosphate (R11143, EC 6.3.1.20). Catalysed by lipoate---protein ligase: lplA.
Oxamate <=> Oxalate. Oxamate + H2O <=> Oxalate + Ammonia (R11617, EC 3.5.1.126). Catalysed by oxamate amidohydrolase: ywrD (SAMEA4384070_0960).
H. pylori KDO2-lipid IVA <=> Stearoyl-KDO2-lipid IVA. Octadecanoyl-[acyl-carrier protein] + H. pylori KDO2-lipid IVA <=> Stearoyl-KDO2-lipid IVA + Acyl-carrier protein (R12193, EC 2.3.1.-). Catalysed by Kdo2-lipid IVA lauroyltransferase/acyltransferase: htrB_1.
Acyl-[acyl-carrier protein] <=> Acyl phosphate. Acyl-[acyl-carrier protein] + Orthophosphate <=> Acyl phosphate + Acyl-carrier protein (R12240, EC 2.3.1.274). Catalysed by phosphate acyltransferase: plsX (SAMEA4384070_1937).
(R)-Lipoate <=> Lipoylprotein. ATP + (R)-Lipoate + Glycine cleavage system H <=> Lipoylprotein + AMP + Diphosphate (R12433, EC 6.3.1.20). Catalysed by lipoate---protein ligase: lplA.
Dihydrolipoate <=> Dihydrolipoyl-AMP. ATP + Dihydrolipoate <=> Dihydrolipoyl-AMP + Diphosphate (R12434). Catalysed by lipoate---protein ligase: lplA.
Daidzin <=> Daidzein. Daidzin + H2O <=> Daidzein + beta-D-Glucose (R13051, EC 3.2.1.21). Catalysed by beta-glucosidase: bglX.
beta-L-Fucopyranose <=> L-Fucono-1,5-lactone. beta-L-Fucopyranose + NADP+ <=> L-Fucono-1,5-lactone + NADPH + H+ (R13105, EC 1.1.1.435). Catalysed by L-fucose dehydrogenase: lvr_1 (SAMEA4384070_0669).
Acyl-[acyl-carrier protein] + Malonyl-[acyl-carrier protein] <=> 3-Oxoacyl-[acyl-carrier protein] + CO2 + Acyl-carrier protein (R02768, EC 2.3.1.179, 2.3.1.41). Catalysed by 3-oxoacyl-[acyl-carrier-protein] synthase I: fabF_1, fabB; 3-oxoacyl-[acyl-carrier-protein] synthase II: fabF_2, fabF_3, fabF_4, fabF_5.

Other genes on the map:
ybgT (SAMEA4384070_1324): Predicted outer membrane lipoprotein [K00424; EC 7.1.1.7]
atpB (SAMEA4384070_4836): F-ATPase subunit 6 [K02108]
atpF (SAMEA4384070_4838): F-type ATPase subunit b [K02109]
atpE (SAMEA4384070_4837): Lipid-binding protein [K02110]
atpA (SAMEA4384070_4840): ATP synthase subunit alpha [K02111; EC 7.1.2.2, 7.2.2.1]
atpD (SAMEA4384070_4842): ATP synthase subunit beta [K02112; EC 7.1.2.2, 7.2.2.1]
atpH (SAMEA4384070_4839): F-type ATPase subunit delta [K02113]
atpC (SAMEA4384070_4843): F-ATPase epsilon subunit [K02114]
atpG (SAMEA4384070_4841): F-ATPase gamma subunit [K02115]
cyoC (SAMEA4384070_1112): Cytochrome o ubiquinol oxidase subunit 3 [K02299]
cyoD (SAMEA4384070_1111): Cytochrome o ubiquinol oxidase protein CyoD [K02300]
SAMEA4384070_3048: ABC-type ribose transport system, auxiliary component [K02431; EC 5.1.3.29]
nagB (SAMEA4384070_1282): Glucosamine-6-phosphate deaminase [K02564; EC 3.5.99.6]
rfaC (SAMEA4384070_4760): Lipopolysaccharide heptosyltransferase 1 [K02841; EC 2.4.99.23]
rfaF (SAMEA4384070_4759): ADP-heptose--LPS heptosyltransferase 2 [K02843; EC 2.4.99.24]
rfaG (SAMEA4384070_4766): Lipopolysaccharide core biosynthesis protein rfaG [K02844; EC 2.4.1.-]
rfaQ_2 (SAMEA4384070_4765): Lipopolysaccharide core heptosyltransferase rfaQ [K02849; EC 2.4.99.25]
rfaQ_3 (SAMEA4384070_4768): Lipopolysaccharide core heptosyltransferase rfaQ [K02849; EC 2.4.99.25]
torC (SAMEA4384070_3345): Cytochrome c-type protein TorC [K03532]
ftsI_1 (SAMEA4384070_0779): Peptidoglycan synthase FtsI precursor [K03587; EC 3.4.16.4]
ftsI_4 (SAMEA4384070_2433): Peptidoglycan synthase FtsI precursor [K03587; EC 3.4.16.4]
pbpD_2 (SAMEA4384070_4305): Penicillin-binding protein 4 precursor [K03814; EC 2.4.99.28]
ndh (SAMEA4384070_1962): NADH dehydrogenase [K03885; EC 1.6.5.9]
yjlD (SAMEA4384070_3644): NADH dehydrogenase-like protein yjlD [K03885; EC 1.6.5.9]
mrcB (SAMEA4384070_4100): Murein polymerase [K05365; EC 2.4.99.28, 3.4.16.4]
mrcA (SAMEA4384070_4570): Penicillin-binding protein 1A [K05366; EC 2.4.99.28, 3.4.16.4]
pbpD_1 (SAMEA4384070_3912): Penicillin-binding protein 4 precursor [K05367; EC 2.4.99.28]
ftsI_2 (SAMEA4384070_1250): Peptidoglycan synthase FtsI precursor [K05515; EC 3.4.16.4]
ftsI_3 (SAMEA4384070_2432): Peptidoglycan synthase FtsI precursor [K05515; EC 3.4.16.4]
dacA (SAMEA4384070_1247): D-alanyl-D-alanine carboxypeptidase dacA precursor [K07258; EC 3.4.16.4]
dacC_2 (SAMEA4384070_1672): D-alanyl-D-alanine carboxypeptidase dacC precursor [K07258; EC 3.4.16.4]
dacD (SAMEA4384070_2675): D-alanyl-D-alanine carboxypeptidase dacD precursor [K07258; EC 3.4.16.4]
dacB (SAMEA4384070_0498): D-alanyl-D-alanine carboxypeptidase dacB precursor [K07259; EC 3.4.16.4, 3.4.21.-]
dacC_1 (SAMEA4384070_1175): D-alanyl-D-alanine carboxypeptidase dacC precursor [K07259; EC 3.4.16.4, 3.4.21.-]
pvdA (SAMEA4384070_1584): L-ornithine 5-monooxygenase [K10531; EC 1.14.13.195, 1.14.13.196]
SAMEA4384070_0532: Putative lipid carrier protein [K24843]

This pathway is Metabolic pathways - Serratia ficaria.
KEGG pathway sfj01100

Modules complete in this genome:
Valine/isoleucine biosynthesis, pyruvate => valine / 2-oxobutanoate => isoleucine (M00019)
Serine biosynthesis, glycerate-3P => serine (M00020)
Cysteine biosynthesis, serine => cysteine (M00021)
Shikimate pathway, phosphoenolpyruvate + erythrose-4P => chorismate (M00022)
Tryptophan biosynthesis, chorismate => tryptophan (M00023)
Phenylalanine biosynthesis, chorismate => phenylpyruvate => phenylalanine (M00024)
Tyrosine biosynthesis, chorismate => HPP => tyrosine (M00025)
Riboflavin biosynthesis, plants and bacteria, GTP => riboflavin/FMN/FAD (M00125)
Tetrahydrofolate biosynthesis, GTP => THF (M00126)
Fumarate reductase, prokaryotes (M00150)
Histidine biosynthesis, PRPP => histidine (M00026)
Ornithine biosynthesis, glutamate => ornithine (M00028)
Methionine degradation (M00035)
Thiamine biosynthesis, prokaryotes, AIR (+ DXP/tyrosine) => TMP/TPP (M00127)
De novo purine biosynthesis, PRPP + glutamine => IMP (M00048)
Adenine ribonucleotide biosynthesis, IMP => ADP,ATP (M00049)
Guanine ribonucleotide biosynthesis, IMP => GDP,GTP (M00050)
De novo pyrimidine biosynthesis, glutamine (+ PRPP) => UMP (M00051)
Pyrimidine ribonucleotide biosynthesis, UMP => UDP/UTP,CDP/CTP (M00052)
Deoxyribonucleotide biosynthesis, ADP/GDP/CDP/UDP => dATP/dGTP/dCTP/dUTP (M00053)
Methionine salvage pathway (M00034)
beta-Oxidation, acyl-CoA synthesis (M00086)
Polyamine biosynthesis, arginine => agmatine => putrescine => spermidine (M00133)
GABA biosynthesis, prokaryotes, putrescine => GABA (M00136)
KDO2-lipid A biosynthesis, Raetz pathway, LpxL-LpxM type (M00060)
Glucuronate degradation, glucuronate => pyruvate + glyceraldehyde-3P (M00061)
CMP-KDO biosynthesis, ribulose-5P => CMP-KDO (M00063)
ADP-LDmanHep biosynthesis, sedoheptulose-7P => ADP-LDmanHep (M00064)
Cytochrome bd ubiquinol oxidase (M00153)
Cysteine biosynthesis, homocysteine + serine => cysteine (M00338)
Histidine degradation, histidine => N-formiminoglutamate => glutamate (M00045)
NADH:quinone oxidoreductase, prokaryotes (M00144)
Succinate dehydrogenase, prokaryotes (M00149)
Citrate cycle, first carbon oxidation, oxaloacetate => 2-oxoglutarate (M00010)
Citrate cycle, second carbon oxidation, 2-oxoglutarate => oxaloacetate (M00011)
Glyoxylate cycle (M00012)
Glycolysis, core module involving three-carbon compounds (M00002)
Gluconeogenesis, oxaloacetate => fructose-6P (M00003)
Pentose phosphate pathway (Pentose phosphate cycle) (M00004)
PRPP biosynthesis, ribose-5P => PRPP (M00005)
Pentose phosphate pathway, oxidative phase, glucose-6P => ribulose-5P (M00006)
Glycolysis (Embden-Meyerhof pathway), glucose => pyruvate (M00001)
NAD biosynthesis, aspartate => quinolinate => NAD (M00115)
Glutathione biosynthesis, glutamate => glutathione (M00118)
Pantothenate biosynthesis, valine/L-aspartate => pantothenate (M00119)
Pentose phosphate pathway, non-oxidative phase, fructose-6P => ribose-5P (M00007)
Entner-Doudoroff pathway, glucose-6P => glyceraldehyde-3P + pyruvate (M00008)
Citrate cycle (TCA cycle, Krebs cycle) (M00009)
Proline biosynthesis, glutamate => proline (M00015)
Lysine biosynthesis, succinyl-DAP pathway, aspartate => lysine (M00016)
Methionine biosynthesis, aspartate => homoserine => methionine (M00017)
Threonine biosynthesis, aspartate => homoserine => threonine (M00018)
Coenzyme A biosynthesis, pantothenate => CoA (M00120)
Heme biosynthesis, plants and bacteria, glutamate => heme (M00121)
Biotin biosynthesis, pimeloyl-ACP/CoA => biotin (M00123)
Pyridoxal phosphate biosynthesis, erythrose-4P => pyridoxal-P (M00124)
Assimilatory sulfate reduction, sulfate => H2S (M00176)
UDP-Glc biosynthesis, Glc => UDP-Glc (M00549)
Galactonate degradation, De Ley-Doudoroff pathway, galactonate => glycerate-3P (M00552)
Betaine biosynthesis, choline => betaine (M00555)
Glycine cleavage system (M00621)
Galactose degradation, Leloir pathway, galactose => alpha-D-glucose-1P (M00632)
Und-P-alpha-L-Ara4N biosynthesis, UDP-Glc => UDP-L-Ara4FN => Und-P-alpha-L-Ara4N (M00761)
Cytochrome o ubiquinol oxidase (M00417)
Assimilatory nitrate reduction, nitrate => ammonia (M00531)
UDP-Gal biosynthesis, Gal => UDP-Gal (M00554)
Dissimilatory nitrate reduction, nitrate => ammonia (M00530)
Benzoate degradation, benzoate => catechol / methylbenzoate => methylcatechol (M00551)
Nicotinate degradation, nicotinate => fumarate (M00622)
Catechol ortho-cleavage, catechol => 3-oxoadipate (M00568)
Isoleucine biosynthesis, threonine => 2-oxobutanoate => isoleucine (M00570)
F-type ATPase, prokaryotes and chloroplasts (M00157)
Phosphate acetyltransferase-acetate kinase pathway, acetyl-CoA => acetate (M00579)
Leucine biosynthesis, 2-oxoisovalerate => 2-oxoisocaproate (M00432)
Fatty acid biosynthesis, initiation (M00082)
Fatty acid biosynthesis, elongation (M00083)
CAM (Crassulacean acid metabolism), dark (M00168)
Pyruvate oxidation, pyruvate => acetyl-CoA (M00307)
beta-Oxidation (M00087)
Phosphatidylethanolamine (PE) biosynthesis, PA => PS => PE (M00093)
Arginine biosynthesis, ornithine => arginine (M00844)
Siroheme biosynthesis, glutamyl-tRNA => siroheme (M00846)
Glycogen degradation, glycogen => glucose-6P (M00855)
dTDP-L-Rha biosynthesis, Glc-1P => dTDP-L-Rha (M00793)
Glycogen biosynthesis, glucose-1P => glycogen/starch (M00854)
Arginine succinyltransferase pathway, arginine => glutamate (M00879)
Lipoic acid biosynthesis, plants and bacteria, octanoyl-ACP => dihydrolipoyl-E2/H (M00881)
Molybdenum cofactor biosynthesis, GTP => molybdenum cofactor (M00880)
Phenylacetate degradation, phenylaxetate => acetyl-CoA/succinyl-CoA (M00878)
Pyrimidine deoxyribonucleotide biosynthesis, UDP => dTTP (M00938)
Pyrimidine degradation, uracil => 3-hydroxypropanoate (M00939)
Hydroxyproline degradation, trans-4-hydroxy-L-proline => 2-oxoglutarate (M00948)
Proline degradation, proline => glutamate (M00970)
Guanine ribonucleotide degradation, GMP => Urate (M00959)
UDP-GlcNAc biosynthesis, prokaryotes, Fru-6P => UDP-GlcNAc (M00909)
Adenine ribonucleotide degradation, AMP => Urate (M00958)
Aerobactin biosynthesis, lysine => aerobactin (M00918)
Thiamine salvage pathway, HMP/HET => TMP (M00899)
UDP-MurNAc biosynthesis, Fru-6P => UDP-MurNAc (M00995)
PreQ1 biosynthesis, GTP => 7-Aminomethyl-7-deazaguanine (M00988)
UDP-GlcA/GalA biosynthesis, UDP-Glc => UDP-GlcA => UDP-GalA (M00999)
UDP-ManNAcA biosynthesis, UDP-GlcNAc => UDP-ManNAcA (M01014)
dTDP-D-Fuc4NAc biosynthesis, Glc-1P => dTDP-D-Fuc4NAc (M01025)
Methylcitrate cycle (M00982)
GDP-Man biosynthesis, Fru-6P => GDP-Man (M01000)
